Path2Models BMID000000142704: Glycosphingolipid biosynthesis - ganglio series
Organism: Streptococcus suis (strain GZ1)
2 reactions and 1 gene.
The model assigns no subsystems; reactions are grouped by the KEGG pathway of their KEGG reaction, so a group may be only a fragment of its pathway. Arrows are two-way because the pipeline did not curate directions.

- H(+) + UDP + beta-D-GalNAc-(1->4)-[alpha-Neu5Ac-(2->3)]-beta-D-Gal-(1->4)-beta-D-Glc-(1<->1')-Cer ⇌ UDP-N-acetyl-alpha-D-galactosamine + alpha-N-acetylneuraminyl-(2->3)-alpha-D-galactosyl-(1->4)-beta-D-glucosyl-(1<->1)-ceramide in the intracellular. (N-Acetylneuraminyl)-galactosylglucosylceramide N-acetylgalactosaminyltransferase (EC 2.4.1.165, 2.4.1.92), encoded by SSGZ1_0621. KEGG R04584, R04615.
- H2O + beta-D-GalNAc-(1->4)-[alpha-Neu5Ac-(2->3)]-beta-D-Gal-(1->4)-beta-D-Glc-(1<->1')-Cer ⇌ N-acetyl-D-galactosamine + alpha-N-acetylneuraminyl-(2->3)-alpha-D-galactosyl-(1->4)-beta-D-glucosyl-(1<->1)-ceramide in the intracellular. N-Acetyl-D-galactosaminyl-(N-acetylneuraminyl)-D-galactosyl-D- glucosylceramide N-acetylhexosaminohydrolase (EC 3.2.1.52), encoded by SSGZ1_0621. KEGG R04586, R06004.